Glycolysis/gluconeogenesis in Staphylococcus capitis QN1
Subsystem of AGORA 1.03 Staphylococcus capitis QN1, a genome-scale metabolic model of Staphylococcus capitis QN1. It holds 31 reactions and 38 genes.

- ethanol + Nicotinamide adenine dinucleotide <=> acetaldehyde + proton + Nicotinamide adenine dinucleotide - reduced in the cytosol. alcohol dehydrogenase (ethanol) (EC 1.1.1.1, 1.1.1.71), encoded by ((g.25284.CDS.1437)) or ((g.25284.CDS.1437)).
- acetaldehyde + Water + Nicotinamide adenine dinucleotide => acetate + 2 proton + Nicotinamide adenine dinucleotide - reduced in the cytosol. Aldehyde Dehydrogenase (Acetaldehyde, NAD) (EC 1.2.1.3, 1.2.1.5), encoded by g.25284.CDS.998 or g.25284.CDS.1065.
- acetate + ATP + Coenzyme A => Acetyl-CoA + AMP + Diphosphate in the cytosol. Acetyl Coenzyme A Synthetase (EC 6.2.1.1), encoded by g.25284.CDS.645.
- S-Acetyldihydrolipoamide + Coenzyme A <=> Acetyl-CoA + dihydrolipoamide in the cytosol. pyruvate dehydrogenase (dihydrolipoamide) reversible (EC 2.3.1.12, 2.3.1.168), encoded by g.25284.CDS.2163.
- dihydrolipoamide + Nicotinamide adenine dinucleotide => proton + lipoamide + Nicotinamide adenine dinucleotide - reduced in the cytosol. pyruvate dehydrogenase (dihydrolipoamide dehydrogenase), encoded by ((g.25284.CDS.821)) or ((g.25284.CDS.1972)) or ((g.25284.CDS.985 or g.25284.CDS.1317)).
- proton + lipoamide + pyruvate => S-Acetyldihydrolipoamide + carbon dioxide in the cytosol. pyruvate dehydrogenase (lipoamide) (EC 1.2.4.1), no gene assigned.
- acetaldehyde + Thiamine diphosphate <=> Hydroxy ethyl Thiamin diphosphate in the cytosol. Thiamin diphosphate carboxylase, encoded by ((g.25284.CDS.963)) or ((g.25284.CDS.963)).
- D-Glycerate 2-phosphate <=> Water + Phosphoenolpyruvate in the cytosol. Enolase (EC 4.2.1.11), encoded by 1189311.3.peg.631.
- ADP + proton + Phosphoenolpyruvate => ATP + pyruvate in the cytosol. Pyruvate Kinase (EC 2.7.1.40), encoded by g.25284.CDS.501.
- (S)-lactate + Nicotinamide adenine dinucleotide <=> proton + Nicotinamide adenine dinucleotide - reduced + pyruvate in the cytosol. L-Lactate Dehydrogenase (EC 1.1.1.27), encoded by ((g.25284.CDS.1588)) or ((g.25284.CDS.1588)).
- ATP + hydrogenphosphate + pyruvate => AMP + proton + Phosphoenolpyruvate + Diphosphate in the cytosol. Pyruvate,phosphate dikinase. (EC 2.7.9.1), encoded by g.25284.CDS.1457.
- ATP + D-Fructose 1-phosphate => ADP + D-Fructose 1,6-bisphosphate + proton in the cytosol. fructose-1-phosphate kinase (EC 2.7.1.56), encoded by 1189311.3.peg.709.
- D-Fructose 1,6-bisphosphate <=> Dihydroxyacetone phosphate + Glyceraldehyde 3-phosphate in the cytosol. Fructose-Bisphosphate Aldolase (EC 4.1.2.13), encoded by 1189311.3.peg.1199 or 1189311.3.peg.1667.
- Dihydroxyacetone phosphate <=> Glyceraldehyde 3-phosphate in the cytosol. Triose-Phosphate Isomerase (EC 5.3.1.1), encoded by 1189311.3.peg.633.
- Glyceraldehyde 3-phosphate + Nicotinamide adenine dinucleotide + hydrogenphosphate <=> 3-Phospho-D-glyceroyl phosphate + proton + Nicotinamide adenine dinucleotide - reduced in the cytosol. Glyceraldehyde-3-Phosphate Dehydrogenase (EC 1.2.1.12, 1.2.1.59), encoded by 1189311.3.peg.635.
- 3-Phospho-D-glyceroyl phosphate + Water => 3-Phospho-D-glycerate + proton + hydrogenphosphate in the cytosol. Acylphosphatase (EC 3.6.1.7), encoded by g.25284.CDS.472.
- 3-Phospho-D-glycerate + ATP <=> 3-Phospho-D-glyceroyl phosphate + ADP in the cytosol. Phosphoglycerate Kinase (EC 2.7.2.3), encoded by 1189311.3.peg.634.
- 3-Phospho-D-glyceroyl phosphate <=> 2,3-bisphosphonato-D-glycerate(5-) + proton in the cytosol. Diphosphoglyceromutase (EC 5.4.2.4), encoded by g.25284.CDS.2353.
- Glyceraldehyde 3-phosphate + Nicotinamide adenine dinucleotide phosphate + hydrogenphosphate <=> 3-Phospho-D-glyceroyl phosphate + proton + Nicotinamide adenine dinucleotide phosphate - reduced in the cytosol. D-Glyceraldehyde-3-phosphate:NADP+ oxidoreductase(phosphorylating), encoded by 1189311.3.peg.433.
- D-Glycerate 2-phosphate <=> 3-Phospho-D-glycerate in the cytosol. Phosphoglycerate Mutase (EC 5.4.2.1, 5.4.2.11, 5.4.2.12), encoded by 1189311.3.peg.1380 or 1189311.3.peg.632.
- D-Fructose 1,6-bisphosphate + Water => D-Fructose 6-phosphate + hydrogenphosphate in the cytosol. Fructose-Bisphosphatase (EC 3.1.3.11), encoded by 1189311.3.peg.1313.
- beta-D-glucose 6-phosphate <=> D-Fructose 6-phosphate in the cytosol. beta-D-Glucose 6-phosphate ketol-isomerase (EC 5.3.1.9), encoded by g.25284.CDS.2232.
- ATP + D-Fructose 6-phosphate => ADP + D-Fructose 1,6-bisphosphate + proton in the cytosol. Phosphofructokinase (EC 2.7.1.11), encoded by 1189311.3.peg.443.
- D-Glucose 6-phosphate <=> D-Fructose 6-phosphate in the cytosol. Glucose-6-Phosphate Isomerase (EC 5.3.1.9), encoded by 1189311.3.peg.2183.
- beta D-glucose <=> D-glucose in the cytosol. aldose 1-epimerase (glucose), reversible, encoded by g.25284.CDS.1428.
- ATP + D-glucose => ADP + D-Glucose 6-phosphate + proton in the cytosol. Hexokinase (D-Glucose:ATP) (EC 2.7.1.1, 2.7.1.2), encoded by 1189311.3.peg.307.
- D-Glucose 6-phosphate <=> beta-D-glucose 6-phosphate in the cytosol. alpha-D-Glucose 6-phosphate ketol-isomerase (EC 5.1.3.15, 5.3.1.9), encoded by g.25284.CDS.2232.
- D-Glucose 1-phosphate <=> D-Glucose 6-phosphate in the cytosol. Phosphoglucomutase (EC 5.4.2.2, 5.4.2.5, 5.4.2.8), no gene assigned.
- ATP + beta D-glucose => ADP + beta-D-glucose 6-phosphate + proton in the cytosol. ATPD-glucose 6-phosphotransferase, encoded by g.25284.CDS.470.
- GTP + Oxaloacetate => carbon dioxide + GDP + Phosphoenolpyruvate in the cytosol. Phosphoenolpyruvate Carboxykinase (GTP), encoded by g.25284.CDS.2259.
- ATP + D-Tagatose 6-phosphate => ADP + proton + D-Tagatose 1,6-biphosphate in the cytosol. Phosphofructokinase (EC 2.7.1.11, 2.7.1.144, 2.7.1.56), encoded by ((g.25284.CDS.1931) and (g.25284.CDS.46)) or ((g.25284.CDS.372)) or ((g.25284.CDS.1796 or g.25284.CDS.1540)).

Genes: g.25284.CDS.645, g.25284.CDS.472, g.25284.CDS.1437, g.25284.CDS.998, g.25284.CDS.1065, g.25284.CDS.2353, 1189311.3.peg.631, 1189311.3.peg.1199, 1189311.3.peg.1667, 1189311.3.peg.1313, 1189311.3.peg.709, g.25284.CDS.2232, g.25284.CDS.1428, 1189311.3.peg.635, 1189311.3.peg.433, 1189311.3.peg.307, g.25284.CDS.470, g.25284.CDS.1588, g.25284.CDS.2163, g.25284.CDS.821, g.25284.CDS.1972, g.25284.CDS.985, g.25284.CDS.1317, g.25284.CDS.2259, 1189311.3.peg.443, g.25284.CDS.1931, g.25284.CDS.46, g.25284.CDS.372, g.25284.CDS.1796, g.25284.CDS.1540, 1189311.3.peg.2183, 1189311.3.peg.634, 1189311.3.peg.1380, 1189311.3.peg.632, g.25284.CDS.1457, g.25284.CDS.501, g.25284.CDS.963, 1189311.3.peg.633